Path2Models BMID000000140243: Glycolysis / Gluconeogenesis
Organism: Legionella longbeachae serogroup 1 (strain NSW150)
40 reactions and 58 genes.
The model assigns no subsystems; reactions are grouped by the KEGG pathway of their KEGG reaction, so a group may be only a fragment of its pathway. Arrows are two-way because the pipeline did not curate directions.

1. D-fructose-1,6-bisphosphate D-glyceraldehyde-3-phosphate-lyase (glycerone-phosphate-forming) (MNXR2184_i), EC 4.1.2.13
   D-fructofuranose 1,6-bisphosphate(4-) <=> D-glyceraldehyde 3-phosphate + glycerone phosphate  (intracellular)
   Genes: LLO_RS13775 or MetaCyc_GJAR_2920_MONOMER
   KEGG R01068, R01070

2. D-glyceraldehyde-3-phosphate:NAD+ oxidoreductase (phosphorylating) (MNXR2549_i), EC 1.2.1.12, 1.2.1.13, 1.2.1.59
   H(+) + NADH(2-) + 3-phosphonato-D-glyceroyl phosphate(4-) <=> D-glyceraldehyde 3-phosphate + NAD(+) + phosphate  (intracellular)
   Genes: gap or MetaCyc_GJAR_3506_MONOMER
   KEGG R01061

3. D-glyceraldehyde-3-phosphate aldose-ketose-isomerase (MNXR5115_i), EC 5.3.1.1
   glycerone phosphate <=> D-glyceraldehyde 3-phosphate  (intracellular)
   Genes: tpiA or MetaCyc_GJAR_285_MONOMER
   KEGG R01015

4. D-glyceraldehyde-3-phosphate:NADP+ oxidoreductase (phosphorylating) (MNXR2550_i), EC 1.2.1.13, 1.2.1.59
   H(+) + 3-phosphonato-D-glyceroyl phosphate(4-) + NADPH <=> NADP(+) + D-glyceraldehyde 3-phosphate + phosphate  (intracellular)
   Genes: gap
   KEGG R01063

5. Acetaldehyde:NADP+ oxidoreductase (MNXR658_i), EC 1.2.1.3, 1.2.1.4, 1.2.1.5
   H2O + NADP(+) + acetaldehyde <=> 2 H(+) + acetate + NADPH  (intracellular)
   Genes: amaB or LLO_RS12620
   KEGG R00711

6. Acetaldehyde:NAD+ oxidoreductase (MNXR657_i), EC 1.17.1.4, 1.2.1.18, 1.2.1.19, 1.2.1.21, 1.2.1.22, 1.2.1.24, 1.2.1.28, 1.2.1.3, 1.2.1.31, 1.2.1.32, 1.2.1.36, 1.2.1.39, 1.2.1.41, 1.2.1.46, 1.2.1.47, 1.2.1.48, 1.2.1.5, 1.2.1.69, 1.2.1.8, 1.5.1.12
   H2O + acetaldehyde + NAD(+) <=> 2 H(+) + NADH(2-) + acetate  (intracellular)
   Genes: amaB or LLO_RS12620 or MetaCyc_GJAR_1928_MONOMER or MetaCyc_GJAR_2505_MONOMER or MetaCyc_GJAR_3376_MONOMER
   KEGG R00710

7. Acetate:CoA ligase (AMP-forming) (MNXR453_i), EC 6.2.1.1
   diphosphate(3-) + AMP + acetyl-CoA(4-) <=> CoA + acetate + ATP  (intracellular)
   Genes: acs or MetaCyc_GJAR_1146_MONOMER or MetaCyc_GJAR_3518_MONOMER
   KEGG R00235

8. Acetate:CoA ligase (ADP-forming) (MNXR9724_i), EC 6.2.1.13
   CoA + acetate + ATP <=> acetyl-CoA(4-) + ADP + phosphate  (intracellular)
   Genes: acs
   KEGG R00229

9. acetyl-CoA:enzyme N6-(dihydrolipoyl)lysine S-acetyltransferase (MNXR15075_i), EC 2.3.1.12
   dihydrolipoylprotein + acetyl-CoA(4-) <=> CoA + [Dihydrolipoyllysine-residue acetyltransferase] S-acetyldihydrolipoyllysine  (intracellular)
   Genes: LLO_RS07765 or aceF or LLO_RS07770 or pdhA or lpdA or aceE
   KEGG R02569

10. R03270 (MNXR59470_i), EC 1.2.4.1
   H(+) + [Dihydrolipoyllysine-residue acetyltransferase] S-acetyldihydrolipoyllysine + Thiamine diphosphate <=> 2-Hydroxyethyl-ThPP + Enzyme N6-(lipoyl)lysine  (intracellular)
   Genes: LLO_RS07770 or pdhA or aceE or LLO_RS07765 or lpdA or aceF
   KEGG R03270

11. pyruvate:thiamin diphosphate acetaldehydetransferase (decarboxylating) (MNXR59103_i), EC 1.2.4.1, 2.2.1.6, 4.1.1.1
   H(+) + H(+) + pyruvate + Thiamine diphosphate <=> CO(2) + 2-Hydroxyethyl-ThPP  (intracellular)
   Genes: LLO_RS07770 or pdhA or aceE or LLO_RS15860 or LLO_RS07765 or lpdA or aceF or MetaCyc_GJAR_678_MONOMER or MetaCyc_GJAR_1455_MONOMER or MetaCyc_GJAR_1627_MONOMER or MetaCyc_GJAR_1626_MONOMER or MetaCyc_GJAR_1884_MONOMER
   KEGG R00014

12. pyruvate:ferredoxin 2-oxidoreductase (CoA-acetylating) (MNXR56605_i), EC 1.2.7.-, 1.2.7.1
   H(+) + CO(2) + reduced ferredoxin + acetyl-CoA(4-) <=> CoA + oxidized ferredoxin + pyruvate  (intracellular)
   Genes: LLO_RS07765 or LLO_RS07770 or pdhA or lpdA or aceF or aceE
   KEGG R01196

13. ATP:pyruvate 2-O-phosphotransferase (MNXR4545_i), EC 2.7.1.40
   pyruvate + ATP <=> H(+) + ADP + phosphoenolpyruvate  (intracellular)
   Genes: pyk or ndk or ppsA or MetaCyc_GJAR_3508_MONOMER
   KEGG R00200

14. 2-phospho-D-glycerate hydro-lyase (phosphoenolpyruvate-forming) (MNXR1898_i), EC 4.2.1.11
   H2O + phosphoenolpyruvate <=> 2-phospho-D-glycerate  (intracellular)
   Genes: eno or MetaCyc_GJAR_2706_MONOMER
   KEGG R00658

15. 2-Phospho-D-glycerate 2,3-phosphomutase (MNXR4195_i), EC 5.4.2.1, 5.4.2.4
   3-phospho-D-glycerate <=> 2-phospho-D-glycerate  (intracellular)
   Genes: gpmI or LLO_RS15070 or LLO_RS16700 or MetaCyc_GJAR_3210_MONOMER or MetaCyc_GJAR_3552_MONOMER or MetaCyc_GJAR_2895_MONOMER
   KEGG R01518

16. ATP:oxaloacetate carboxy-lyase (transphosphorylating;phosphoenolpyruvate-forming) (MNXR4383_i), EC 4.1.1.49
   CO(2) + ADP + phosphoenolpyruvate <=> ATP + oxaloacetate  (intracellular)
   Genes: LLO_RS15090 or MetaCyc_GJAR_3214_MONOMER
   KEGG R00341

17. GTP:oxaloacetate carboxy-lyase (adding GTP;phosphoenolpyruvate-forming) (MNXR55831_i), EC 4.1.1.32
   H(+) + oxaloacetate + GTP <=> CO(2) + GDP(2-) + phosphoenolpyruvate  (intracellular)
   Genes: LLO_RS15090 or MetaCyc_GJAR_3214_MONOMER
   KEGG R00431

18. ITP:oxaloacetate carboxy-lyase (adding ITP; phosphoenolpyruvate-forming) (MNXR57656_i), EC 4.1.1.32, 4.1.1.49
   H(+) + CO(2) + phosphoenolpyruvate + IDP <=> ITP(3-) + oxaloacetate  (intracellular)
   Genes: LLO_RS15090
   KEGG R00726

19. (S)-Lactate:NAD+ oxidoreductase (MNXR3215_i), EC 1.1.1.27
   H(+) + NADH(2-) + pyruvate <=> (S)-lactate + NAD(+)  (intracellular)
   KEGG R00703

20. ethanol:NAD+ oxidoreductase (MNXR648_i), EC 1.1.1.1, 1.1.1.6, 1.1.1.71, 1.1.1.78
   H(+) + NADH(2-) + acetaldehyde <=> ethanol + NAD(+)  (intracellular)
   Genes: LLO_RS08030 or LLO_RS12580 or MetaCyc_GJAR_1679_MONOMER or MetaCyc_GJAR_2665_MONOMER
   KEGG R00754

21. Ethanol:NADP+ oxidoreductase (MNXR649_i), EC 1.1.1.1, 1.1.1.184, 1.1.1.191, 1.1.1.2, 1.1.1.21, 1.1.1.215, 1.1.1.263, 1.1.1.265, 1.1.1.283, 1.1.1.71, 1.1.1.72, 1.1.1.79, 1.1.1.91
   H(+) + NADPH + acetaldehyde <=> ethanol + NADP(+)  (intracellular)
   Genes: LLO_RS08030 or LLO_RS12580
   KEGG R00746

22. ethanol:cytochrome c oxidoreductase (MNXR59803_i), EC 1.1.2.8
   2 H(+) + 2 ferrocytochrome c + acetaldehyde <=> 2 ferricytochrome c + ethanol  (intracellular)
   Genes: LLO_RS08030 or LLO_RS12580
   KEGG R05198

23. ethanol:cytochrome c oxidoreductase (MNXR61040_i), EC 1.1.2.7
   2 H(+) + 2 a reduced cytochrome cL + acetaldehyde <=> ethanol + 2 Cytochrome cL  (intracellular)
   Genes: LLO_RS08030 or LLO_RS12580
   KEGG R09127

24. enzyme N6-(dihydrolipoyl)lysine:NAD+ oxidoreductase (MNXR60456_i), EC 1.8.1.4
   H(+) + NADH(2-) + Enzyme N6-(lipoyl)lysine <=> dihydrolipoylprotein + NAD(+)  (intracellular)
   Genes: lpdA or LLO_RS02045 or odhB or LLO_RS09930 or LLO_RS09935 or LLO_RS03295 or LLO_RS07765 or LLO_RS07770 or pdhA or aceF or aceE
   KEGG R07618

25. ATP:D-fructose-6-phosphate 1-phosphotransferase (MNXR39694_i), EC 2.7.1.11
   H(+) + D-fructofuranose 1,6-bisphosphate(4-) + ADP <=> ATP + beta-D-fructofuranose 6-phosphate(2-)  (intracellular)
   Genes: LLO_RS06310 or MetaCyc_GJAR_1316_MONOMER
   KEGG R00756, R04779

26. alpha-D-Glucose 6-phosphate ketol-isomerase (MNXR35757_i), EC 5.3.1.9
   beta-D-fructofuranose 6-phosphate(2-) <=> alpha-D-glucose 6-phosphate(2-)  (intracellular)
   Genes: pgi or MetaCyc_GJAR_942_MONOMER
   KEGG R02740

27. alpha-D-Glucose 6-phosphate ketol-isomerase (MNXR6501_i), EC 5.1.3.15, 5.3.1.9
   alpha-D-glucose 6-phosphate(2-) <=> beta-D-glucose 6-phosphate(2-)  (intracellular)
   Genes: pgi
   KEGG R02739

28. D-glucose-6-phosphate aldose-ketose-isomerase (MNXR31472_i), EC 5.3.1.9
   beta-D-fructofuranose 6-phosphate(2-) <=> beta-D-glucose 6-phosphate(2-)  (intracellular)
   Genes: pgi or MetaCyc_GJAR_942_MONOMER
   KEGG R00771, R03321

29. ATP:beta-D-glucose 6-phosphotransferase (MNXR5673_i), EC 2.7.1.1, 2.7.1.2
   H(+) + beta-D-glucose 6-phosphate(2-) + ADP <=> beta-D-glucose + ATP  (intracellular)
   Genes: glk or MetaCyc_GJAR_3015_MONOMER
   KEGG R01600

30. Polyphosphate:D-glucose 6-phosphotransferase (MNXR14975_i), EC 2.7.1.63
   beta-D-glucose + an oligophosphate <=> an oligophosphate + beta-D-glucose 6-phosphate(2-)  (intracellular)
   Genes: glk
   KEGG R02187

31. Polyphosphate:D-glucose 6-phosphotransferase (MNXR14977_i), EC 2.7.1.63
   an oligophosphate + alpha-D-glucose <=> an oligophosphate + alpha-D-glucose 6-phosphate(2-)  (intracellular)
   Genes: glk
   KEGG R02189

32. ATP:alpha-D-glucose 6-phosphotransferase (MNXR14890_i), EC 2.7.1.1, 2.7.1.2
   H(+) + alpha-D-glucose 6-phosphate(2-) + ADP <=> ATP + alpha-D-glucose  (intracellular)
   Genes: glk
   KEGG R01786

33. alpha-D-Glucose 6-phosphate phosphohydrolase (MNXR14892_i), EC 3.1.3.9
   H2O + alpha-D-glucose 6-phosphate(2-) <=> phosphate + alpha-D-glucose  (intracellular)
   Genes: glk
   KEGG R01788

34. ADP:D-glucose 6-phosphotransferase (MNXR18584_i), EC 2.7.1.147
   H(+) + AMP + alpha-D-glucose 6-phosphate(2-) <=> ADP + alpha-D-glucose  (intracellular)
   Genes: glk
   KEGG R09085

35. D-glucose 1-epimerase (MNXR6549_i), EC 5.1.3.3
   beta-D-glucose <=> alpha-D-glucose  (intracellular)
   KEGG R01602

36. alpha-D-Glucose 1-phosphate 1,6-phosphomutase (MNXR34277_i), EC 5.4.2.10, 5.4.2.2, 5.4.2.5, 5.4.2.6, 5.4.2.8
   alpha-D-glucose 6-phosphate(2-) <=> alpha-D-glucose 1-phosphate(2-)  (intracellular)
   Genes: MetaCyc_GJAR_284_MONOMER
   KEGG R00959

37. ADP:D-glucose 6-phosphotransferase (MNXR18585_i), EC 2.7.1.147
   H(+) + AMP + beta-D-glucose 6-phosphate(2-) <=> beta-D-glucose + ADP  (intracellular)
   Genes: glk
   KEGG R09086

38. D-Fructose-1,6-bisphosphate 1-phosphohydrolase (MNXR39683_i), EC 3.1.3.11
   H2O + D-fructofuranose 1,6-bisphosphate(4-) <=> beta-D-fructofuranose 6-phosphate(2-) + phosphate  (intracellular)
   Genes: LLO_RS06310
   KEGG R00762, R04780

39. ADP:D-fructose-6-phosphate 1-phosphotransferase (MNXR39702_i), EC 2.7.1.146
   H(+) + AMP + D-fructofuranose 1,6-bisphosphate(4-) <=> ADP + beta-D-fructofuranose 6-phosphate(2-)  (intracellular)
   Genes: LLO_RS06310
   KEGG R05805, R09084

40. ATP:3-phospho-D-glycerate 1-phosphotransferase (MNXR4189_i), EC 2.7.2.3
   3-phosphonato-D-glyceroyl phosphate(4-) + ADP <=> 3-phospho-D-glycerate + ATP  (intracellular)
   Genes: LLO_RS16475 or MetaCyc_GJAR_3507_MONOMER
   KEGG R01512

Genes: LLO_RS13775, MetaCyc_GJAR_2920_MONOMER, amaB, LLO_RS12620, MetaCyc_GJAR_1928_MONOMER, MetaCyc_GJAR_2505_MONOMER, MetaCyc_GJAR_3376_MONOMER, LLO_RS08030, LLO_RS12580, MetaCyc_GJAR_1679_MONOMER, MetaCyc_GJAR_2665_MONOMER, LLO_RS07770, pdhA, aceE, LLO_RS15860, LLO_RS07765, lpdA, aceF, MetaCyc_GJAR_678_MONOMER, MetaCyc_GJAR_1455_MONOMER, MetaCyc_GJAR_1627_MONOMER, MetaCyc_GJAR_1626_MONOMER, MetaCyc_GJAR_1884_MONOMER, pyk, ndk, ppsA, MetaCyc_GJAR_3508_MONOMER, eno, MetaCyc_GJAR_2706_MONOMER, gpmI, LLO_RS15070, LLO_RS16700, MetaCyc_GJAR_3210_MONOMER, MetaCyc_GJAR_3552_MONOMER, MetaCyc_GJAR_2895_MONOMER, gap, MetaCyc_GJAR_3506_MONOMER, tpiA, MetaCyc_GJAR_285_MONOMER, LLO_RS06310, MetaCyc_GJAR_1316_MONOMER, pgi, MetaCyc_GJAR_942_MONOMER, glk, MetaCyc_GJAR_3015_MONOMER, LLO_RS02045, odhB, LLO_RS09930, LLO_RS09935, LLO_RS03295, LLO_RS16475, MetaCyc_GJAR_3507_MONOMER, acs, MetaCyc_GJAR_1146_MONOMER, MetaCyc_GJAR_3518_MONOMER, LLO_RS15090, MetaCyc_GJAR_3214_MONOMER, MetaCyc_GJAR_284_MONOMER